Biosynthesis of vancomycin group antibiotics in Streptococcus equi subsp. zooepidemicus (strain MGCS10565)
Subsystem of Path2Models BMID000000142049, a genome-scale metabolic model of Streptococcus equi subsp. zooepidemicus (strain MGCS10565). It holds 1 reaction and 1 gene.
The model assigns no subsystems; reactions are grouped by the KEGG pathway of their KEGG reaction, so a group may be only a fragment of its pathway. Arrows are two-way because the pipeline did not curate directions.

1. dTDPglucose 4,6-hydro-lyase, EC 4.2.1.46
   H2O + dTDP-4-dehydro-6-deoxy-alpha-D-glucose <-> dTDP-alpha-D-glucose  (intracellular)
   Genes: Sez_1236
   KEGG R06513